L-lysine degradation V in an organism or community that the file does not name
Subsystem of PJ (cumbof/muODE), a genome-scale metabolic model of an organism or community that the file does not name. It holds 6 reactions and 5 genes.

- L-Glutamine <=> D-Glutamine in the cytosol. glutamine racemase (EC 5.1.1.10, 5.1.1.1), encoded by CP102285_1_1215 or CP102285_1_2562 or CP102285_1_2887. KEGG R00579; MetaNetX MNXR106589.
- L-Serine <=> D-Serine in the cytosol. serine racemase (EC 5.1.1.10, 5.1.1.1), encoded by CP102285_1_1215 or CP102285_1_2562 or CP102285_1_2887. KEGG R00589; MetaNetX MNXR104348.
- Ornithine <=> D-Ornithine in the cytosol. ornithine racemase (EC 5.1.1.10, 5.1.1.1), encoded by CP102285_1_1215 or CP102285_1_2562 or CP102285_1_2887. KEGG R00672; MetaNetX MNXR106636.
- L-Cysteine <=> D-Cysteine in the cytosol. 2-Amino-3-mercaptopropionic acid racemase (EC 5.1.1.10, 5.1.1.1), encoded by CP102285_1_1215 or CP102285_1_2562 or CP102285_1_2887. KEGG R00903; MetaNetX MNXR106740.
- 2-Oxoglutarate + L-2-Aminoadipate <=> L-Glutamate + 2-Oxoadipate in the cytosol. L-2-Aminoadipate:2-oxoglutarate aminotransferase (EC 2.6.1.39), encoded by CP102285_1_3365 or CP102285_1_3614. KEGG R01939; MetaNetX MNXR95160.
- L-Amino acid <=> D-Amino acid in the cytosol. amino-acid racemase (EC 5.1.1.10, 5.1.1.1), encoded by CP102285_1_1215 or CP102285_1_2562 or CP102285_1_2887. KEGG R01265; MetaNetX MNXR106895.